allOutput (diCenzo-GC/Rhizobium_review_article): Lipopolysaccharide biosynthesis
Organism: an organism or community that the file does not name
11 reactions and 11 genes.
The model file names no subsystems; reactions are grouped by the subsystem or pathway that their identifiers have in BiGG, VMH, KEGG or MetaCyc, so a group may be only a fragment of its pathway.

- UDP-N-acetylglucosamine + HMA → UDP-3-O-(beta-hydroxymyristoyl)-N-acetylglucosamine + ACP in the cytosol. UDP-N-acetylglucosamine acyltransferase (EC 2.3.1.129), encoded by smc02091. PROTEIN_ASSOCIATION:LpxA;KEGG_RID:R04567;PROTEIN_CLASS:2.3.1.129;SUPPORT_LEVEL:Experimental;REFERENCES:This study
- H2O + UDP-3-O-(beta-hydroxymyristoyl)-N-acetylglucosamine ⇌ Acetate + UDP-3-O-(beta-hydroxymyristoyl)-D-glucosamine in the cytosol. UDP-3-O-[3-hydroxymyristoyl] N-acetylglucosamine deacetylase (EC 3.5.1.108), encoded by smc01875. PROTEIN_ASSOCIATION:LpxC;KEGG_RID:R04587;PROTEIN_CLASS:3.5.1.108;SUPPORT_LEVEL:Experimental;REFERENCES:This study
- UDP-3-O-(beta-hydroxymyristoyl)-D-glucosamine + HMA → H+ + UDP-2,3-bis(3-hydroxytetradecanoyl)glucosamine + ACP in the cytosol. UDP-3-O-[3-hydroxymyristoyl] glucosamine N-acyltransferase (EC 2.3.1.191), encoded by smc02093. PROTEIN_ASSOCIATION:LpxD;KEGG_RID:R04550;PROTEIN_CLASS:2.3.1.191;SUPPORT_LEVEL:Experimental;REFERENCES:This study
- H2O + UDP-2,3-bis(3-hydroxytetradecanoyl)glucosamine → UMP + Lipid X in the cytosol. UDP-2 3-diacylglucosamine pyrophosphatase (EC 3.6.1.54), encoded by smc02090. PROTEIN_ASSOCIATION:LpxI;KEGG_RID:;PROTEIN_CLASS:;SUPPORT_LEVEL:Experimental;REFERENCES:This study;The gene smc02090 was annotated as a conserved hypothetical protein, but is located in a locus containing lipopolysaccharide bioxynthetic genes.  It also appeared essential in this TnSeq data.  Therefore we have reannotated this gene as lpxI, whose product replaces the function of the LpxH protein of E. coli based on previous work with C. crescentus (Metzger and Raetz 2010).
- UDP-2,3-bis(3-hydroxytetradecanoyl)glucosamine + Lipid X ⇌ UDP + Lipid A disaccharide in the cytosol. Lipid-A-disaccharide synthase (EC 2.4.1.182), encoded by smc02089. PROTEIN_ASSOCIATION:LpxB;KEGG_RID:R04606;PROTEIN_CLASS:2.4.1.182;SUPPORT_LEVEL:Experimental;REFERENCES:Cowie et al 2006; This study
- ATP + Lipid A disaccharide ⇌ ADP + Lipid IV(A) in the cytosol. Tetraacyldisaccharide 4'-kinase (EC 2.7.1.130), encoded by smc00892. PROTEIN_ASSOCIATION:LpxK;KEGG_RID:R04657;PROTEIN_CLASS:2.7.1.130;SUPPORT_LEVEL:Experimental;REFERENCES:This study
- CMP-KDO + Lipid IV(A) → CMP + KDO-lipid IV(A) in the cytosol. 3-deoxy-D-manno-octulosonic acid transferase (EC 2.4.99.12), encoded by smc00894. PROTEIN_ASSOCIATION:KdtA;KEGG_RID:R04658;PROTEIN_CLASS:2.4.99.12;SUPPORT_LEVEL:Experimental;REFERENCES:This study
- CMP-KDO + KDO-lipid IV(A) → CMP + kdo2-lipid iva in the cytosol. 3-deoxy-D-manno-octulosonic acid transferase (EC 2.4.99.13), encoded by smc00894. PROTEIN_ASSOCIATION:KdtA;KEGG_RID:R05074;PROTEIN_CLASS:2.4.99.13;SUPPORT_LEVEL:Experimental;REFERENCES:This study
- H2O + Phosphoenolpyruvate + D-Arabinose5-phosphate → Phosphate + H+ + 3-Deoxy-D-manno-octulosonate8-phosphate in the cytosol. 2-dehydro-3-deoxyphosphooctonate aldolase (EC 2.5.1.55, 4.1.2.16), encoded by smc01027. PROTEIN_ASSOCIATION:KdsA;KEGG_RID:R03254;PROTEIN_CLASS:2.5.1.55;SUPPORT_LEVEL:Experimental;REFERENCES:This study
- H2O + 3-Deoxy-D-manno-octulosonate8-phosphate → Phosphate + H+ + KDO in the cytosol. 3-deoxy-manno-octulosonate-8-phosphatase (EC 3.1.3.45), encoded by smc01026 or UnknownC. PROTEIN_ASSOCIATION:(Smc01026 or UnknownC);KEGG_RID:R03350;PROTEIN_CLASS:3.1.3.45;SUPPORT_LEVEL:Predicted;REFERENCES:;The enzyme catalyzing this reaction has not been identified in S. meliloti.  We have put Smc01026 here as a prediction based on co-occurance with the kdsA gene in S. meliloti (likely an operon) and in other organisms (see the STRING database).  However, the gene did not appear to be essential in this TnSeq data, and thus if this protein does have this function, there must be another protein able to complement its loss.
- CTP + KDO → PPi + CMP-KDO in the cytosol. 3-deoxy-manno-octulosonate cytidylyltransferase (EC 2.7.7.38), encoded by smc02898. PROTEIN_ASSOCIATION:KdsB;KEGG_RID:R03351;PROTEIN_CLASS:2.7.7.38;SUPPORT_LEVEL:Experimental;REFERENCES:This study